SRR9274822.asm1 (Gibbons-Lab/2021_microbiome_course_data): Butanoate metabolism
Organism: an organism or community that the file does not name
13 reactions and 8 genes.
The model file names no subsystems; reactions are grouped by the subsystem or pathway that their identifiers have in BiGG, VMH, KEGG or MetaCyc, so a group may be only a fragment of its pathway.

- Butanol + NADP+ => Butanal + H+ + NADPH in the cytosol. Alcohol dehydrogenase (butanol) NADP depnedent (EC 1.1.1.-, 1.1.1.1, 1.1.1.188, 1.1.1.2, 1.1.1.21), encoded by k141_62_59.
- Butanal + H+ + NADH <=> 1-Butanol + NAD+ in the cytosol. Butanol synthase (EC 1.1.1.-), encoded by k141_62_59.
- Butanal + H+ + NADPH => 1-Butanol + NADP+ in the cytosol. Butanol synthase (NADPH) (EC 1.1.1.-, 1.1.1.1, 1.1.1.188, 1.1.1.2, 1.1.1.21), encoded by k141_62_150 or k141_62_59.
- (R)-3-Hydroxybutanoate + NAD+ <=> Acetoacetate + H+ + NADH in the cytosol. 3-HYDROXYBUTYRATE-DEHYDROGENASE-RXN (EC 1.1.1.30), encoded by k141_10_31.
- Butanoyl-CoA + H+ + NADPH => Butanal + CoA + NADP+ in the cytosol. BNOCA, encoded by k141_62_59.
- Butanoyl-CoA + H+ + NADH => Butanal + CoA + NAD+ in the cytosol. Butyryl-coA reductase (NADH) (EC 1.2.1.10, 1.2.1.57, 1.2.1.87), encoded by k141_62_59.
- R R 2 3 Butanediol + NAD+ <=> R Acetoin + H+ + NADH in the cytosol. R R  butanediol dehydrogenase (EC 1.1.1.4), encoded by k141_62_55.
- ATP + Butyrate (n-C4:0) <=> ADP + Butanoyl phosphate in the cytosol. Butyrate kinase (EC 2.7.2.7), no gene assigned.
- Butanoyl-CoA + Phosphate <=> Butanoyl phosphate + CoA in the cytosol. Phosphate butyryltransferase (EC 2.3.1.19), encoded by k141_33_185.
- Acetoacetyl-CoA + H+ + NADPH <=> (S)-3-Hydroxybutanoyl-CoA + NADP+ in the cytosol. 3-Hydroxybutanoyl-CoA:NADP+ oxidoreductase (EC 1.1.1.157, 1.1.1.35), encoded by k141_61_163.
- CO2 + H2O <=> H+ + Bicarbonate in the cytosol. HCO3 equilibration reaction (EC 4.2.1.1), encoded by k141_9_8 (can also be spontaneous).
- Hydroxymethylglutaryl CoA => Acetoacetate + Acetyl-CoA in the cytosol. HMGL_2, encoded by k141_61_163.
- Acetaldehyde + Acetyl-CoA + H+ + NADH <=> S-acetoin + CoA + NAD+ in the cytosol. AAAN, encoded by k141_33_83.